ModelinRefCondition_5g2oxpt (SystemsBioinformatics/cbmpy): Tyrosine, Tryptophan, and Phenylalanine Metabolism
Organism: an organism or community that the file does not name
19 reactions.
The model file names no subsystems; reactions are grouped by the subsystem or pathway that their identifiers have in BiGG, VMH, KEGG or MetaCyc, so a group may be only a fragment of its pathway.

1. tyrosine transaminase (TYRTA), EC 2.6.1.1, 2.6.1.5, 2.6.1.57
   2-Oxoglutarate + L-Tyrosine <-> 3-(4-Hydroxyphenyl)pyruvate + L-Glutamate  (cytosol)

2. phenylalanine transaminase (PHETA1), EC 2.6.1.1, 2.6.1.5, 2.6.1.57
   2-Oxoglutarate + L-Phenylalanine <-> L-Glutamate + Phenylpyruvate  (cytosol)

3. shikimate kinase (SHKK), EC 2.7.1.71
   ATP + Shikimate -> ADP + H+ + Shikimate 5-phosphate  (cytosol)

4. chorismate synthase (CHORS), EC 4.2.3.5
   5-O-(1-Carboxyvinyl)-3-phosphoshikimate -> Phosphate + chorismate  (cytosol)

5. anthranilate synthase (ANS), EC 4.1.3.27
   L-Glutamine + chorismate -> H+ + L-Glutamate + Pyruvate + Anthranilate  (cytosol)

6. anthranilate phosphoribosyltransferase (ANPRT), EC 2.4.2.18
   5-Phospho-alpha-D-ribose 1-diphosphate + Anthranilate -> Diphosphate + N-(5-Phospho-D-ribosyl)anthranilate  (cytosol)

7. phosphoribosylanthranilate isomerase (irreversible) (PRAIi), EC 5.3.1.24
   N-(5-Phospho-D-ribosyl)anthranilate -> 1-(2-Carboxyphenylamino)-1-deoxy-D-ribulose 5-phosphate  (cytosol)

8. indole-3-glycerol-phosphate synthase (IGPS), EC 4.1.1.48
   H+ + 1-(2-Carboxyphenylamino)-1-deoxy-D-ribulose 5-phosphate -> CO2 + H2O + C'-(3-Indolyl)-glycerol 3-phosphate  (cytosol)

9. Tryptophan synthase (indoleglycerol phosphate) (TRPS3), EC 4.1.2.8, 4.2.1.20
   C'-(3-Indolyl)-glycerol 3-phosphate -> Glyceraldehyde 3-phosphate + Indole  (cytosol)

10. Tryptophan synthase (indole) (TRPS2), EC 4.2.1.122, 4.2.1.20
   Indole + L-Serine <-> L-Tryptophan + H2O  (cytosol)

11. tryptophan synthase (indoleglycerol phosphate) (TRPS1), EC 4.2.1.20
   L-Serine + C'-(3-Indolyl)-glycerol 3-phosphate -> H2O + Glyceraldehyde 3-phosphate + L-Tryptophan  (cytosol)

12. chorismate mutase (CHORM), EC 5.4.99.5
   chorismate -> Prephenate  (cytosol)

13. prephenate dehydratase (PPNDH), EC 4.2.1.51, 4.2.1.91
   H+ + Prephenate -> CO2 + H2O + Phenylpyruvate  (cytosol)

14. prephenate dehydrogenase (PPND), EC 1.3.1.12
   NAD+ + Prephenate -> NADH + 3-(4-Hydroxyphenyl)pyruvate + CO2  (cytosol)

15. amidase (AMID3), EC 3.5.1.4
   H2O + Indole-3-acetamide -> Ammonium + Indole-3-acetate  (cytosol)

16. amidase (AMID2), EC 3.5.1.11, 3.5.1.4
   H2O + 2-Phenylacetamide -> Ammonium + Phenylacetic acid  (cytosol)

17. 3-deoxy-D-arabino-heptulosonate 7-phosphate synthetase (DDPA), EC 2.5.1.54
   H2O + D-Erythrose 4-phosphate + Phosphoenolpyruvate -> Phosphate + 2-Dehydro-3-deoxy-D-arabino-heptonate 7-phosphate  (cytosol)

18. 3-dehydroquinate synthase (DHQS), EC 4.2.3.4
   2-Dehydro-3-deoxy-D-arabino-heptonate 7-phosphate -> Phosphate + 3-Dehydroquinate  (cytosol)

19. 3-dehydroquinate dehydratase, irreversible (DHQTi), EC 4.2.1.10
   3-Dehydroquinate -> H2O + 3-Dehydroshikimate  (cytosol)